blankName (saracardoso/Metabolic_Models): Drug metabolism (part 3 of 4)
Organism: Homo sapiens
572 reactions and 55 genes.

284. excretion of 4-beta-OH-gliclazide into bile
   ATP [cytosol] + H2O [cytosol] + 4-beta-OH-gliclazide [cytosol] => ADP [cytosol] + H+ [cytosol] + Pi [cytosol] + 4-beta-OH-gliclazide [extracellular]
   Evidence: PMID 1794262 Closed in the default model.

285. oxidation of gliclazide to 4-beta-OH-gliclazide in hepatocytes
   H+ + NADPH + O2 + Gliclazide => H2O + NADP+ + 4-beta-OH-gliclazide  (endoplasmic reticulum)
   Evidence: PMID 18204476, 1794262, 17517049, 8825191, 3984386 Closed in the default model.

286. 4BHGLZitr
   4-beta-OH-gliclazide [endoplasmic reticulum] => 4-beta-OH-gliclazide [cytosol] Closed in the default model.

287. excretion of 4-beta-OH-gliclazide into hepatic vein
   4-beta-OH-gliclazide [cytosol] => 4-beta-OH-gliclazide [extracellular]
   Evidence: PMID 8825191 Closed in the default model.

288. oxidation of atorvastatin acid to 4-hydroxy-atorvastatin-acid in hepatocytes, EC 1.14.13.-, 1.14.14.1
   H+ + NADPH + O2 + atorvastatin-acid => H2O + NADP+ + 4-hydroxy-atorvastatin-acid / para-hydroxy-atorvastatin acid  (endoplasmic reticulum)
   Genes: CYP3A5 or CYP2C8 or CYP3A4
   Evidence: PMID 14531725, 9804052, 12036392, 15998357, 16388406, 18720283 Closed in the default model.

289. 4HATVACIDitr
   4-hydroxy-atorvastatin-acid / para-hydroxy-atorvastatin acid [endoplasmic reticulum] => 4-hydroxy-atorvastatin-acid / para-hydroxy-atorvastatin acid [cytosol] Closed in the default model.

290. oxidation of atorvastatin lactone to 4-hydroxy-atorvastatin-lactone in hepatocytes, EC 1.14.13.-, 1.14.14.1
   H+ + NADPH + O2 + atorvastatin-lactone => H2O + NADP+ + 4-hydroxy-atorvastatin-lactone / para-hydroxy-atorvastatin lactone  (endoplasmic reticulum)
   Genes: CYP3A5 or CYP3A4
   Evidence: PMID 14531725, 9804052, 12036392, 15998357, 16388406, 18720283 Closed in the default model.

291. 4HATVLACitr
   4-hydroxy-atorvastatin-lactone / para-hydroxy-atorvastatin lactone [endoplasmic reticulum] => 4-hydroxy-atorvastatin-lactone / para-hydroxy-atorvastatin lactone [cytosol] Closed in the default model.

292. efflux of 4-OH-midazolam-glucuronide into hepatic vein
   4-OH-midazolam-glucuronide [cytosol] => 4-OH-midazolam-glucuronide [extracellular]
   Evidence: PMID 18256203, 7199324 Closed in the default model.

293. glucuronidation of 4-OH-midazolam in enterocytes
   UDP-glucuronate + 4-OH-midazolam => H+ + UDP + 4-OH-midazolam-glucuronide  (endoplasmic reticulum)
   Genes: UGT2B4 or UGT2B7 or UGT1A4
   Evidence: PMID 8689807, 3196361, 8185679, 18256203, 17998299 Closed in the default model.

294. 4HMDGLUCitr
   4-OH-midazolam-glucuronide [endoplasmic reticulum] => 4-OH-midazolam-glucuronide [cytosol] Closed in the default model.

295. oxidation of midazolam to 4-OH-midazolam in hepatocytes, EC 1.14.13.-, 1.14.14.1
   H+ + NADPH + O2 + Midazolam => H2O + NADP+ + 4-OH-midazolam  (endoplasmic reticulum)
   Genes: CYP3A5 or CYP3A4
   Evidence: PMID 8689807, 3196361, 8185679, 18256203, 17635335 Closed in the default model.

296. 4OHMDZitr
   4-OH-midazolam [endoplasmic reticulum] => 4-OH-midazolam [cytosol] Closed in the default model.

297. efflux of 4-OH-midazolam into hepatic vein
   4-OH-midazolam [cytosol] => 4-OH-midazolam [extracellular]
   Evidence: PMID 18256203, 7199324 Closed in the default model.

298. oxidation of triol metabolite to 3-keto-5,6,-dihydroxy-pravastatin in hepatocytes, EC 1.14.13.-
   H+ + NADPH + O2 + triol metabolite of pravastatin => 2 H2O + NADP+ + 3-keto-5,6,-dihydroxy-pravastatin  (endoplasmic reticulum)
   Genes: CYP3A4
   Evidence: PMID 9929499, 1680649, 9804052, 11192474 Closed in the default model.

299. 56DHPVSitr
   3-keto-5,6,-dihydroxy-pravastatin [endoplasmic reticulum] => 3-keto-5,6,-dihydroxy-pravastatin [cytosol] Closed in the default model.

300. efflux of 3-keto-5,6,-dihydroxy-pravastatin into bile
   ATP [cytosol] + H2O [cytosol] + 3-keto-5,6,-dihydroxy-pravastatin [cytosol] => ADP [cytosol] + H+ [cytosol] + Pi [cytosol] + 3-keto-5,6,-dihydroxy-pravastatin [extracellular]
   Genes: ABCC2 or ABCB11 or ABCG2
   Evidence: PMID 16714062, 17177112 Closed in the default model.

301. exit of 3-keto-5,6,-dihydroxy-pravastatin into hepatic vein
   3-keto-5,6,-dihydroxy-pravastatin [cytosol] => 3-keto-5,6,-dihydroxy-pravastatin [extracellular]
   Evidence: PMID 1680649, 11192473, 9804052, 16714062, 18563955 Closed in the default model.

302. glucuronidation of 5-hydroxy-fluvastatin
   UDP-glucuronate + 5-hydroxy-fluvastatin => H+ + UDP + 5-hydroxy-fluvastatin-glucuronide  (endoplasmic reticulum)
   Evidence: PMID 8104114 Closed in the default model.

303. oxidation of fluvastatin to 5-hydroxy-fluvastatin in hepatocytes, EC 1.14.13.-, 1.14.14.1
   H+ + NADPH + O2 + fluvastatin => H2O + NADP+ + 5-hydroxy-fluvastatin  (endoplasmic reticulum)
   Genes: CYP2D6 or CYP2C9 or CYP2C8 or CYP3A4
   Evidence: PMID 10064574, 11368292, 8104114, 9804052 Closed in the default model.

304. glucuronidation of 6-hydroxy-fluvastatin
   UDP-glucuronate + 5-hydroxy-fluvastatin => H+ + UDP + 6-hydroxy-fluvastatin-glucuronide  (endoplasmic reticulum)
   Evidence: PMID 8104114 Closed in the default model.

305. 5OHFVSitr
   5-hydroxy-fluvastatin [endoplasmic reticulum] => 5-hydroxy-fluvastatin [cytosol] Closed in the default model.

306. efflux of 5-hydroxy-fluvastatin into bile for excretion into faeces
   ATP [cytosol] + H2O [cytosol] + 5-hydroxy-fluvastatin [cytosol] => ADP [cytosol] + H+ [cytosol] + Pi [cytosol] + 5-hydroxy-fluvastatin [extracellular] Closed in the default model.

307. excretion of 6-alpha-OH-gliclazide into bile
   ATP [cytosol] + H2O [cytosol] + 6-alpha-OH-gliclazide [cytosol] => ADP [cytosol] + H+ [cytosol] + Pi [cytosol] + 6-alpha-OH-gliclazide [extracellular]
   Evidence: PMID 1794262 Closed in the default model.

308. oxidation of gliclazide to 6-alpha-OH-gliclazide in hepatocytes
   H+ + NADPH + O2 + Gliclazide => H2O + NADP+ + 6-alpha-OH-gliclazide  (endoplasmic reticulum)
   Evidence: PMID 18204476, 1794262, 17517049, 8825191, 3984386 Closed in the default model.

309. 6AHGLZitr
   6-alpha-OH-gliclazide [endoplasmic reticulum] => 6-alpha-OH-gliclazide [cytosol] Closed in the default model.

310. excretion of 6-alpha-OH-gliclazide into hepatic vein
   6-alpha-OH-gliclazide [cytosol] => 6-alpha-OH-gliclazide [extracellular]
   Evidence: PMID 8825191 Closed in the default model.

311. excretion of 6-beta-OH-gliclazide into bile
   ATP [cytosol] + H2O [cytosol] + 6-beta-OH-gliclazide [cytosol] => ADP [cytosol] + H+ [cytosol] + Pi [cytosol] + 6-beta-OH-gliclazide [extracellular]
   Evidence: PMID 1794262 Closed in the default model.

312. excretion of 6-beta-OH-gliclazide-glucuronide into bile
   ATP [cytosol] + H2O [cytosol] + 6-beta-OH-gliclazide-glucuronide [cytosol] => ADP [cytosol] + H+ [cytosol] + Pi [cytosol] + 6-beta-OH-gliclazide-glucuronide [extracellular]
   Evidence: PMID 1794262 Closed in the default model.

313. glucuronidation of 6-beta-OH-gliclazide-glucuronide in hepatocytes
   UDP-glucuronate + 6-beta-OH-gliclazide => H+ + UDP + 6-beta-OH-gliclazide-glucuronide  (endoplasmic reticulum)
   Evidence: PMID 3984386 Closed in the default model.

314. 6BHGLZGLCitr
   6-beta-OH-gliclazide-glucuronide [endoplasmic reticulum] => 6-beta-OH-gliclazide-glucuronide [cytosol] Closed in the default model.

315. excretion of 6-beta-OH-gliclazide-glucuronide into hepatic vein
   6-beta-OH-gliclazide-glucuronide [cytosol] => 6-beta-OH-gliclazide-glucuronide [extracellular]
   Evidence: PMID 8825191 Closed in the default model.

316. oxidation of gliclazide to 6-beta-OH-gliclazide in hepatocytes, EC 1.14.13.-, 1.14.14.1
   H+ + NADPH + O2 + Gliclazide => H2O + NADP+ + 6-beta-OH-gliclazide  (endoplasmic reticulum)
   Genes: CYP2D6 or CYP2C9 or CYP2C8 or CYP2C19
   Evidence: PMID 18204476, 1794262, 17517049, 8825191, 3984386 Closed in the default model.

317. 6BHGLZitr
   6-beta-OH-gliclazide [endoplasmic reticulum] => 6-beta-OH-gliclazide [cytosol] Closed in the default model.

318. excretion of 6-beta-OH-gliclazide into hepatic vein
   6-beta-OH-gliclazide [cytosol] => 6-beta-OH-gliclazide [extracellular]
   Evidence: PMID 8825191 Closed in the default model.

319. oxidation of 6-exomethylene simvastatin to 6-beta-hydroxy carboxy simvastatin lactone form, EC 1.14.13.-, 1.14.14.1
   NADPH + 2 O2 + 6'-exomethylene-simvastatin-lactone form => H2O2 + NADP+ + 6'-beta-carboxy-simvastatin-lactone form  (endoplasmic reticulum)
   Genes: CYP2D6 or CYP3A5 or CYP2C8 or CYP3A4
   Evidence: PMID 9321523, 9804052, 1976071, 1971563, 15998357, 9217719, 16388406

320. efflux of 6-epipravastatin into bile
   ATP [cytosol] + H2O [cytosol] + 6-epipravastatin [cytosol] => ADP [cytosol] + H+ [cytosol] + Pi [cytosol] + 6-epipravastatin [extracellular]
   Genes: ABCC2 or ABCB11 or ABCG2
   Evidence: PMID 16714062, 17177112 Closed in the default model.

321. uptake of 6-epi-pravastatin by hepatocytes
   HCO3- [cytosol] + 6-epipravastatin [extracellular] => HCO3- [extracellular] + 6-epipravastatin [cytosol]
   Genes: SLCO1B1 or SLCO2B1
   Evidence: PMID 17177112 Closed in the default model.

322. 6-epi-pravastatin exit into portal blood
   6-epipravastatin [cytosol] => 6-epipravastatin [extracellular]
   Evidence: PMID 11192473 Closed in the default model.

323. isomerization of pravastatin to 6-epi-pravastatin in hepatocytes
   pravastatin => 6-epipravastatin  (cytosol)
   Evidence: PMID 9929499, 1680649, 11192473, 9804052 Closed in the default model.

324. oxidation of 6-exomethylene simvastatin to 6-beta-hydroxy methyl simvastatin, EC 1.14.13.-, 1.14.14.1
   H+ + H2O + NADPH + O2 + 6'-exomethylene-simvastatin-lactone form => H2O2 + NADP+ + 6'-beta-hydroxy-methyl-simvastatin-lactone form  (endoplasmic reticulum)
   Genes: CYP2D6 or CYP3A5 or CYP2C8 or CYP3A4
   Evidence: PMID 9321523, 9804052, 1976071, 1971563, 15998357, 9217719, 16388406

325. conversion of 6-beta-hydroxy simvastatin lactone to acid form, EC 3.1.1.2
   H2O + 6'-beta-hydroxy simvastatin lactone => H+ + 6'-beta-hydroxy simvastatin acid  (cytosol)
   Genes: PON3
   Evidence: PMID 1976071, 9321523

326. efflux of 6-beta-hydroxy simvastatin acid into bile
   ATP [cytosol] + H2O [cytosol] + 6'-beta-hydroxy simvastatin acid [cytosol] => ADP [cytosol] + H+ [cytosol] + Pi [cytosol] + 6'-beta-hydroxy simvastatin acid [extracellular]

327. oxidation of simvastatin to 6-beta-hydroxy simvastatin, EC 1.14.13.-, 1.14.14.1
   H+ + NADPH + O2 + simvastatin lactone form => H2O + NADP+ + 6'-beta-hydroxy simvastatin lactone  (endoplasmic reticulum)
   Genes: CYP2D6 or CYP3A5 or CYP2C8 or CYP3A4
   Evidence: PMID 9321523, 9804052, 1976071, 1971563, 15998357, 9217719, 16388406

328. 6HSMVitr
   6'-beta-hydroxy simvastatin lactone [endoplasmic reticulum] <=> 6'-beta-hydroxy simvastatin lactone [cytosol]

329. oxidation of simvastatin to 6-exomethylene lactone form, EC 1.14.13.-, 1.14.14.1
   H+ + NADPH + O2 + simvastatin lactone form => 2 H2O + NADP+ + 6'-exomethylene-simvastatin-lactone form  (endoplasmic reticulum)
   Genes: CYP2D6 or CYP3A5 or CYP2C8 or CYP3A4
   Evidence: PMID 9321523, 9804052, 1976071, 1971563, 15998357, 9217719, 16388406

330. oxidation of fluvastatin to 6-hydroxy-fluvastatin in hepatocytes, EC 1.14.13.-
   H+ + NADPH + O2 + fluvastatin => H2O + NADP+ + 6-hydroxy-fluvastatin  (endoplasmic reticulum)
   Genes: CYP2C9
   Evidence: PMID 10064574, 11368292, 8104114, 9804052 Closed in the default model.

331. excretion of 7-alpha-OH-gliclazide into bile
   ATP [cytosol] + H2O [cytosol] + 7-alpha-OH-gliclazide [cytosol] => ADP [cytosol] + H+ [cytosol] + Pi [cytosol] + 7-alpha-OH-gliclazide [extracellular]
   Evidence: PMID 1794262 Closed in the default model.

332. oxidation of gliclazide to 7-alpha-OH-gliclazide in hepatocytes
   H+ + NADPH + O2 + Gliclazide => H2O + NADP+ + 7-alpha-OH-gliclazide  (endoplasmic reticulum)
   Evidence: PMID 18204476, 1794262, 17517049, 8825191, 3984386 Closed in the default model.

333. 7AHGLZitr
   7-alpha-OH-gliclazide [endoplasmic reticulum] => 7-alpha-OH-gliclazide [cytosol] Closed in the default model.

334. excretion of 7-alpha-OH-gliclazide into hepatic vein
   7-alpha-OH-gliclazide [cytosol] => 7-alpha-OH-gliclazide [extracellular]
   Evidence: PMID 8825191 Closed in the default model.

335. excretion of 7-beta-OH-gliclazide into bile
   ATP [cytosol] + H2O [cytosol] + 7-beta-OH-gliclazide [cytosol] => ADP [cytosol] + H+ [cytosol] + Pi [cytosol] + 7-beta-OH-gliclazide [extracellular]
   Evidence: PMID 1794262 Closed in the default model.

336. excretion of 7-beta-OH-gliclazide-glucuronide into bile
   ATP [cytosol] + H2O [cytosol] + 7-beta-OH-gliclazide-glucuronide [cytosol] => ADP [cytosol] + H+ [cytosol] + Pi [cytosol] + 7-beta-OH-gliclazide-glucuronide [extracellular]
   Evidence: PMID 1794262 Closed in the default model.

337. glucuronidation of 7-beta-OH-gliclazide-glucuronide in hepatocytes
   UDP-glucuronate + 7-beta-OH-gliclazide => H+ + UDP + 7-beta-OH-gliclazide-glucuronide  (endoplasmic reticulum)
   Evidence: PMID 3984386 Closed in the default model.

338. 7BHGLZGLCitr
   7-beta-OH-gliclazide-glucuronide [endoplasmic reticulum] => 7-beta-OH-gliclazide-glucuronide [cytosol] Closed in the default model.

339. excretion of 7-beta-OH-gliclazide-glucuronide into hepatic vein
   7-beta-OH-gliclazide-glucuronide [cytosol] => 7-beta-OH-gliclazide-glucuronide [extracellular]
   Evidence: PMID 8825191 Closed in the default model.

340. oxidation of gliclazide to 7-beta-OH-gliclazide in hepatocytes, EC 1.14.13.-, 1.14.14.1
   H+ + NADPH + O2 + Gliclazide => H2O + NADP+ + 7-beta-OH-gliclazide  (endoplasmic reticulum)
   Genes: CYP2C9 or CYP2C8 or CYP2C19
   Evidence: PMID 18204476, 1794262, 17517049, 8825191, 3984386 Closed in the default model.

341. 7BHGLZitr
   7-beta-OH-gliclazide [endoplasmic reticulum] => 7-beta-OH-gliclazide [cytosol] Closed in the default model.

342. excretion of 7-beta-OH-gliclazide into hepatic vein
   7-beta-OH-gliclazide [cytosol] => 7-beta-OH-gliclazide [extracellular]
   Evidence: PMID 8825191 Closed in the default model.

343. efflux of acetaminophen by P-gp from the enterocytes into lumen, EC 3.6.3.44
   ATP [cytosol] + H2O [cytosol] + acetaminophen/paracetamol [cytosol] => ADP [cytosol] + H+ [cytosol] + Pi [cytosol] + acetaminophen/paracetamol [extracellular]
   Genes: ABCB1
   Evidence: PMID 16930294, 20955690

344. uptake of acetaminophen by enterocytes
   acetaminophen/paracetamol [extracellular] <=> acetaminophen/paracetamol [cytosol]
   Evidence: PMID 8165189, 34689

345. ACMPitr
   acetaminophen/paracetamol [cytosol] => acetaminophen/paracetamol [endoplasmic reticulum] Closed in the default model.

346. glucuronidation of acetaminophen in hepatocytes, EC 2.4.1.17
   UDP-glucuronate + acetaminophen/paracetamol => H+ + UDP + Acetaminophen glucuronide  (endoplasmic reticulum)
   Genes: UGT1A6 or UGT1A9 or UGT1A1
   Evidence: PMID 11714888, 11215692 Closed in the default model.

347. ACMPGLUitr
   Acetaminophen glucuronide [endoplasmic reticulum] => Acetaminophen glucuronide [cytosol] Closed in the default model.

348. efflux of acetaminophen-glucuronide-conjugate from enterocytes into portal blood
   ATP [cytosol] + H2O [cytosol] + Acetaminophen glucuronide [cytosol] => ADP [cytosol] + H+ [cytosol] + Pi [cytosol] + Acetaminophen glucuronide [extracellular]
   Genes: ABCC3 Closed in the default model.

349. uptake of acetaminophen-glucuronide-conjugate by the hepatocytes
   ATP [cytosol] + H2O [cytosol] + Acetaminophen glucuronide [extracellular] => ADP [cytosol] + H+ [cytosol] + Pi [cytosol] + Acetaminophen glucuronide [cytosol]
   Genes: ABCC3 Closed in the default model.

350. NAPQIhr
   H+ + NADPH + O2 + acetaminophen/paracetamol => 2 H2O + NADP+ + NAPQI  (endoplasmic reticulum) Closed in the default model.

351. TMACMPhr
   5 H+ + 6 NADPH + O2 + SAM + NAPQI + PAPS => 5 H2O + 6 NADP+ + SAH + thiomethyl-conjugate-acetaminophen + PAP  (endoplasmic reticulum) Closed in the default model.

352. PAPitr
   PAP [endoplasmic reticulum] => PAP [cytosol] Closed in the default model.

353. glucuronidation of thiomethyl-acetaminophen conjugate in hepatocytes
   UDP-glucuronate + thiomethyl-conjugate-acetaminophen => H+ + UDP + glucuronide-thiomethyl-acetaminophen conjugate  (endoplasmic reticulum)
   Evidence: PMID 1026559 Closed in the default model.

354. formation of thiomethyl-sulphoxide-conjugate of acetaminophen in hepatocytes
   H+ + NADPH + O2 + thiomethyl-conjugate-acetaminophen => H2O + NADP+ + thiomethyl-sulphoxide-conjugate-acetaminophen  (endoplasmic reticulum)
   Evidence: PMID 11215692 Closed in the default model.

355. glucuronidation of thiomethyl-sulphoxide-conjugate of acetaminophen in hepatocytes
   UDP-glucuronate + thiomethyl-sulphoxide-conjugate-acetaminophen => H+ + UDP + thiomethyl-sulphoxide-acetaminophen-glucuronide  (endoplasmic reticulum)
   Evidence: PMID 1026559 Closed in the default model.

356. THSACMPitr
   thiomethyl-sulphoxide-conjugate-acetaminophen [endoplasmic reticulum] => thiomethyl-sulphoxide-conjugate-acetaminophen [cytosol] Closed in the default model.

357. TMACMPitr
   thiomethyl-conjugate-acetaminophen [endoplasmic reticulum] => thiomethyl-conjugate-acetaminophen [cytosol] Closed in the default model.

358. uptake of acetaminophen by the hepatocytes
   ATP [cytosol] + H2O [cytosol] + acetaminophen/paracetamol [extracellular] => ADP [cytosol] + H+ [cytosol] + Pi [cytosol] + acetaminophen/paracetamol [cytosol]
   Genes: ABCC3 Closed in the default model.

359. uptake of acetaminophen-glutathione-conjugate into the enterocytes
   acetaminophen-glutathione-conjugate [extracellular] => acetaminophen-glutathione-conjugate [cytosol]
   Evidence: PMID 533560 Closed in the default model.

360. efflux of acetaminophen-glutathione-conjugate from enterocytes into portal blood
   ATP [cytosol] + H2O [cytosol] + acetaminophen-glutathione-conjugate [cytosol] => ADP [cytosol] + H+ [cytosol] + Pi [cytosol] + acetaminophen-glutathione-conjugate [extracellular]
   Genes: ABCC3 Closed in the default model.

361. uptake of acetaminophen-glutathione-conjugate by the hepatocytes
   ATP [cytosol] + H2O [cytosol] + acetaminophen-glutathione-conjugate [extracellular] => ADP [cytosol] + H+ [cytosol] + Pi [cytosol] + acetaminophen-glutathione-conjugate [cytosol]
   Genes: ABCC3 Closed in the default model.

362. ACMPGLUTitr
   acetaminophen-glutathione-conjugate [cytosol] => acetaminophen-glutathione-conjugate [endoplasmic reticulum] Closed in the default model.

363. ACMPGLUTTRsc
   acetaminophen-glutathione-conjugate => glutamate + cysteine-conjugate-acetaminophen + glycine  (endoplasmic reticulum) Closed in the default model.

364. GLYitr
   glycine [endoplasmic reticulum] => glycine [cytosol] Closed in the default model.

365. CYSACMPitr
   cysteine-conjugate-acetaminophen [endoplasmic reticulum] => cysteine-conjugate-acetaminophen [cytosol] Closed in the default model.

366. acetylation of cysteine-conjugate-acetaminophen in hepatocytes
   acetyl-CoA + cysteine-conjugate-acetaminophen => CoA + H+ + acetaminophen-mercapturate-conjugate/N-acetyl-cysteine-acetaminophen  (cytosol)
   Evidence: PMID 11215692 Closed in the default model.

367. efflux of acetaminophen-mercapturate-conjugate from enterocytes into portal blood
   ATP [cytosol] + H2O [cytosol] + acetaminophen-mercapturate-conjugate/N-acetyl-cysteine-acetaminophen [cytosol] => ADP [cytosol] + H+ [cytosol] + Pi [cytosol] + acetaminophen-mercapturate-conjugate/N-acetyl-cysteine-acetaminophen [extracellular]
   Genes: ABCC3 Closed in the default model.

368. uptake of acetaminophen-mercapturate-conjugate by the hepatocytes
   ATP [cytosol] + H2O [cytosol] + acetaminophen-mercapturate-conjugate/N-acetyl-cysteine-acetaminophen [extracellular] => ADP [cytosol] + H+ [cytosol] + Pi [cytosol] + acetaminophen-mercapturate-conjugate/N-acetyl-cysteine-acetaminophen [cytosol]
   Genes: ABCC3 Closed in the default model.

369. efflux of cysteine-conjugate-acetaminophen into hepatic vein
   ATP [cytosol] + H2O [cytosol] + cysteine-conjugate-acetaminophen [cytosol] => ADP [cytosol] + H+ [cytosol] + Pi [cytosol] + cysteine-conjugate-acetaminophen [extracellular]
   Evidence: PMID 1026559, 11215692 Closed in the default model.

370. alternative pathway for formation of AM19 from AM1 in hepatocytes, EC 1.14.13.-, 1.14.14.1
   H+ + NADPH + O2 + AM1 (cyclosporine) => H2O + NADP+ + AM19 (cyclosporine)  (endoplasmic reticulum)
   Genes: CYP3A5 or CYP3A4
   Evidence: PMID 8595701 Closed in the default model.

371. AM19CSitr
   AM19 (cyclosporine) [endoplasmic reticulum] => AM19 (cyclosporine) [cytosol] Closed in the default model.

372. efflux of AM19-cyclosporine into bile
   ATP [cytosol] + H2O [cytosol] + AM19 (cyclosporine) [cytosol] => ADP [cytosol] + H+ [cytosol] + Pi [cytosol] + AM19 (cyclosporine) [extracellular]
   Evidence: PMID 8361996, 8595701, 3276417, 1788988 Closed in the default model.

373. efflux of AM19-cyclosporine into hepatic vein
   AM19 (cyclosporine) [cytosol] => AM19 (cyclosporine) [extracellular]
   Evidence: PMID 8361996, 8595701, 3276417, 1788988 Closed in the default model.

374. oxidation of AM9 to AM19 (cyclosporine) in hepatocytes
   H+ + NADPH + O2 + AM9 (cyclosporine) => H2O + NADP+ + AM19 (cyclosporine)  (endoplasmic reticulum)
   Evidence: PMID 8361996, 2568911, 10503812 Closed in the default model.

375. demethylation of AM1A to AM1A4N in hepatocytes
   H+ + SAH + AM1A (cyclosporine) => SAM + AM1A4N (cyclosporine)  (cytosol)
   Evidence: PMID 8361996, 2568911, 10503812 Closed in the default model.

376. efflux of AM1A4N-cyclosporine into bile
   ATP [cytosol] + H2O [cytosol] + AM1A4N (cyclosporine) [cytosol] => ADP [cytosol] + H+ [cytosol] + Pi [cytosol] + AM1A4N (cyclosporine) [extracellular]
   Evidence: PMID 1788988, 8361996, 8595701, 3276417 Closed in the default model.

377. oxidation of AM1c to AM1Ac in hepatocytes (alternative mechanism)
   O2 + AM1c (cyclosporine) => H+ + H2O + AM1Ac (cyclosporine)  (endoplasmic reticulum)
   Evidence: PMID 8595701, 8361996 Closed in the default model.

378. formation of AM1A-cyclosporine in hepatocytes
   NADPH + O2 + AM1AL (cyclosporine) => H2O + NADP+ + AM1A (cyclosporine)  (endoplasmic reticulum)
   Evidence: PMID 8361996, 2568911, 10503812 Closed in the default model.

379. AM1ACSitr
   AM1A (cyclosporine) [endoplasmic reticulum] => AM1A (cyclosporine) [cytosol] Closed in the default model.

380. efflux of AM1A-cyclosporine into bile
   ATP [cytosol] + H2O [cytosol] + AM1A (cyclosporine) [cytosol] => ADP [cytosol] + H+ [cytosol] + Pi [cytosol] + AM1A (cyclosporine) [extracellular]
   Evidence: PMID 8361996, 8595701, 3276417, 1788988 Closed in the default model.

381. efflux of AM1A (cyclosporine) into portal blood
   AM1A (cyclosporine) [cytosol] => AM1A (cyclosporine) [extracellular]
   Evidence: PMID 8849485, 1389941, 8361996, 8595701 Closed in the default model.

382. formation of AM1AL-cyclosporine in hepatocytes
   NADP+ + AM1 (cyclosporine) => H+ + NADPH + AM1AL (cyclosporine)  (cytosol)
   Evidence: PMID 8361996, 2568911, 10503812 Closed in the default model.

383. efflux of AM1AL-cyclosporine into bile
   ATP [cytosol] + H2O [cytosol] + AM1AL (cyclosporine) [cytosol] => ADP [cytosol] + H+ [cytosol] + Pi [cytosol] + AM1AL (cyclosporine) [extracellular]
   Evidence: PMID 1788988, 8361996, 8595701, 3276417 Closed in the default model.

384. efflux of AM1AL (cyclosporine) into portal blood
   AM1AL (cyclosporine) [cytosol] => AM1AL (cyclosporine) [extracellular]
   Evidence: PMID 8849485, 1389941, 8361996, 8595701 Closed in the default model.

385. AM1ALCSitr
   AM1AL (cyclosporine) [cytosol] => AM1AL (cyclosporine) [endoplasmic reticulum] Closed in the default model.

386. demethylation of AM1c9 to AM1c4N9 in hepatocytes (alternative mechanism)
   H+ + SAH + AM1c9 (cyclosporine) => SAM + AM1c4N9 (cyclosporine)  (cytosol)
   Evidence: PMID 8595701, 8361996 Closed in the default model.

387. efflux of AM1c4N9-cyclosporine into bile
   ATP [cytosol] + H2O [cytosol] + AM1c4N9 (cyclosporine) [cytosol] => ADP [cytosol] + H+ [cytosol] + Pi [cytosol] + AM1c4N9 (cyclosporine) [extracellular]
   Evidence: PMID 1788988, 8361996, 8595701, 3276417 Closed in the default model.

388. oxidation of AM1c to AM1c9 in hepatocytes (alternative mechanism)
   H+ + NADPH + O2 + AM1c (cyclosporine) => H2O + NADP+ + AM1c9 (cyclosporine)  (endoplasmic reticulum)
   Evidence: PMID 8595701, 8361996 Closed in the default model.

389. AM1C9CSitr
   AM1c9 (cyclosporine) [endoplasmic reticulum] => AM1c9 (cyclosporine) [cytosol] Closed in the default model.

390. efflux of AM1c9-cyclosporine into bile
   ATP [cytosol] + H2O [cytosol] + AM1c9 (cyclosporine) [cytosol] => ADP [cytosol] + H+ [cytosol] + Pi [cytosol] + AM1c9 (cyclosporine) [extracellular]
   Evidence: PMID 8361996, 8595701, 3276417, 1788988 Closed in the default model.

391. efflux of AM1c9-cyclosporine into hepatic vein
   AM1c9 (cyclosporine) [cytosol] => AM1c9 (cyclosporine) [extracellular]
   Evidence: PMID 8361996, 8595701, 3276417, 1788988 Closed in the default model.

392. oxidation of cyclosporine to AM1c in hepatocytes
   H+ + NADPH + O2 + cyclosporine => H2O + NADP+ + AM1c (cyclosporine)  (endoplasmic reticulum)
   Evidence: PMID 8361996, 2568911, 10503812 Closed in the default model.

393. glucuronidation of AM1c in hepatocytes
   UDP-glucuronate + AM1c (cyclosporine) => H+ + UDP + AM1c-glucuronide (cyclosporine)  (endoplasmic reticulum)
   Evidence: PMID 8361996 Closed in the default model.

394. AM1CCSitr
   AM1c (cyclosporine) [endoplasmic reticulum] => AM1c (cyclosporine) [cytosol] Closed in the default model.

395. efflux of AM1c-cyclosporine into bile
   ATP [cytosol] + H2O [cytosol] + AM1c (cyclosporine) [cytosol] => ADP [cytosol] + H+ [cytosol] + Pi [cytosol] + AM1c (cyclosporine) [extracellular]
   Evidence: PMID 8361996, 8595701, 3276417, 1788988 Closed in the default model.

396. efflux of AM1c-cyclosporine into hepatic vein
   AM1c (cyclosporine) [cytosol] => AM1c (cyclosporine) [extracellular]
   Evidence: PMID 8361996, 8595701, 3276417, 1788988 Closed in the default model.

397. oxidation of cyclosporine to AM1 in hepatocytes, EC 1.14.13.-, 1.14.14.1
   H+ + NADPH + O2 + cyclosporine => H2O + NADP+ + AM1 (cyclosporine)  (endoplasmic reticulum)
   Genes: CYP3A5 or CYP3A4
   Evidence: PMID 8361996, 2568911, 10503812 Closed in the default model.

398. AM1CSAitr
   AM1 (cyclosporine) [endoplasmic reticulum] => AM1 (cyclosporine) [cytosol] Closed in the default model.

399. efflux of AM1 (cyclosporine) into portal blood
   AM1 (cyclosporine) [cytosol] => AM1 (cyclosporine) [extracellular]
   Evidence: PMID 8849485, 1389941, 8361996, 8595701 Closed in the default model.

400. efflux of AM1-cyclosporine into bile
   ATP [cytosol] + H2O [cytosol] + AM1 (cyclosporine) [cytosol] => ADP [cytosol] + H+ [cytosol] + Pi [cytosol] + AM1 (cyclosporine) [extracellular]
   Evidence: PMID 8361996, 8595701, 3276417, 1788988 Closed in the default model.

401. demethylation of AM9 to AM4N9 in hepatocytes
   H+ + SAH + AM9 (cyclosporine) => SAM + AM4N9 (cyclosporine)  (cytosol)
   Evidence: PMID 8361996, 2568911, 10503812 Closed in the default model.

402. efflux of AM4N9-cyclosporine into hepatic vein
   AM4N9 (cyclosporine) [cytosol] => AM4N9 (cyclosporine) [extracellular]
   Evidence: PMID 8361996, 8595701, 3276417, 1788988 Closed in the default model.

403. efflux of AM4N9-cyclosporine into bile
   ATP [cytosol] + H2O [cytosol] + AM4N9 (cyclosporine) [cytosol] => ADP [cytosol] + H+ [cytosol] + Pi [cytosol] + AM4N9 (cyclosporine) [extracellular]
   Evidence: PMID 8361996, 8595701, 3276417, 1788988 Closed in the default model.

404. oxidation of AM4N to AM4N9 in hepatocytes
   H+ + NADPH + O2 + AM4N (cyclosporine) => H2O + NADP+ + AM4N9 (cyclosporine)  (endoplasmic reticulum)
   Evidence: PMID 8361996, 2568911, 10503812 Closed in the default model.

405. AM4N9CSitr
   AM4N9 (cyclosporine) [endoplasmic reticulum] => AM4N9 (cyclosporine) [cytosol] Closed in the default model.

406. demethylation of cyclosporine to AM4N in hepatocytes
   H+ + SAH + cyclosporine => SAM + AM4N (cyclosporine)  (cytosol)
   Evidence: PMID 8361996, 2568911, 10503812 Closed in the default model.

407. efflux of AM4N-cyclosporine into bile
   ATP [cytosol] + H2O [cytosol] + AM4N (cyclosporine) [cytosol] => ADP [cytosol] + H+ [cytosol] + Pi [cytosol] + AM4N (cyclosporine) [extracellular]
   Evidence: PMID 8361996, 8595701, 3276417, 1788988 Closed in the default model.

408. efflux of AM4N (cyclosporine) into portal blood
   AM4N (cyclosporine) [cytosol] => AM4N (cyclosporine) [extracellular]
   Evidence: PMID 8849485, 1389941, 8361996, 8595701 Closed in the default model.

409. AM4NCSitr
   AM4N (cyclosporine) [cytosol] => AM4N (cyclosporine) [endoplasmic reticulum] Closed in the default model.

410. oxidation of cyclosporine to AM9 in hepatocytes, EC 1.14.13.-, 1.14.14.1
   H+ + NADPH + O2 + cyclosporine => H2O + NADP+ + AM9 (cyclosporine)  (endoplasmic reticulum)
   Genes: CYP3A5 or CYP3A4
   Evidence: PMID 8361996, 2568911, 10503812 Closed in the default model.

411. AM9CSAitr
   AM9 (cyclosporine) [endoplasmic reticulum] => AM9 (cyclosporine) [cytosol] Closed in the default model.

412. efflux of AM9-cyclosporine into bile
   ATP [cytosol] + H2O [cytosol] + AM9 (cyclosporine) [cytosol] => ADP [cytosol] + H+ [cytosol] + Pi [cytosol] + AM9 (cyclosporine) [extracellular]
   Evidence: PMID 8361996, 8595701, 3276417, 1788988 Closed in the default model.

413. efflux of AM9 (cyclosporine) into portal blood
   AM9 (cyclosporine) [cytosol] => AM9 (cyclosporine) [extracellular]
   Evidence: PMID 8849485, 1389941, 8361996, 8595701 Closed in the default model.

414. uptake of atorvastatin by enterocytes by MCT1
   H+ [extracellular] + atorvastatin-acid [extracellular] <=> H+ [cytosol] + atorvastatin-acid [cytosol]
   Genes: SLC16A1
   Evidence: PMID 10751037, 14695265, 9639576

415. efflux of atorvastatin acid by P-gp from the enterocytes into lumen, EC 3.6.3.44
   ATP [cytosol] + H2O [cytosol] + atorvastatin-acid [cytosol] => ADP [cytosol] + H+ [cytosol] + Pi [cytosol] + atorvastatin-acid [extracellular]
   Genes: ABCB1
   Evidence: PMID 10751037, 15616150

416. uptake of atorvastatin by enterocytes
   HCO3- [cytosol] + atorvastatin-acid [extracellular] => HCO3- [extracellular] + atorvastatin-acid [cytosol]
   Genes: SLCO2B1 Closed in the default model.

417. lactonization of atorvastatin in hepatocytes
   ATP + atorvastatin-acid => AMP + PPi + atorvastatin-lactone  (cytosol)
   Evidence: PMID 11038166, 14531725, 11950779 Closed in the default model.

418. conversion of lactone to acid form of atorvastatin in hepatocytes, EC 3.1.1.2
   H2O + atorvastatin-lactone => H+ + atorvastatin-acid  (cytosol)
   Genes: PON3
   Evidence: PMID 11038166, 14531725, 11950779

419. ATVACIDitr
   atorvastatin-acid [cytosol] => atorvastatin-acid [endoplasmic reticulum] Closed in the default model.

420. glucuronidation of atorvastatin to atorvastatin acyl glucuronide (G2) in hepatocytes, EC 2.4.1.17
   UDP-glucuronate + atorvastatin-acid => UDP + atorvastatin-acyl-glucuronide / G2  (endoplasmic reticulum)
   Genes: UGT2B7 or UGT1A1 or UGT1A8 or UGT1A3 or UGT1A4
   Evidence: PMID 17470524 Closed in the default model.

421. spontaneous conversion of glucuronide (G2) to lactone form of atorvastatin
   atorvastatin-acyl-glucuronide / G2 => glucuronate + atorvastatin-lactone  (endoplasmic reticulum)
   Evidence: PMID 17470524 Closed in the default model.

422. glucuronidation of atorvastatin lactone to atorvastain lactone ether glucuronide (G3) in hepatocytes, EC 2.4.1.17
   UDP-glucuronate + atorvastatin-lactone => H+ + UDP + atorvastatin-lactone-ether-glucuronide / G3  (endoplasmic reticulum)
   Genes: UGT2B7 or UGT1A1 or UGT1A8 or UGT1A3 or UGT1A4
   Evidence: PMID 17470524 Closed in the default model.

423. spontaneous conversion of atorvastain lactone ether glucuronide (G3) to atorvastatin-lactone in hepatocytes
   H2O + atorvastatin-lactone-ether-glucuronide / G3 => glucuronate + atorvastatin-lactone  (endoplasmic reticulum)
   Evidence: PMID 17470524 Closed in the default model.